universal_model_io (krotlkpt/D_glgC_FBA): Ascorbate and aldarate metabolism
Organism: an organism or community that the file does not name
18 reactions.
The model file names no subsystems; reactions are grouped by the subsystem or pathway that their identifiers have in BiGG, VMH, KEGG or MetaCyc, so a group may be only a fragment of its pathway.

reaction | equation | compartment | EC | gene rule | PMID
R03184 PLUS R00647 | L-Gulono-1,4-lactone + O2 -> L-Ascorbate + Hydrogen peroxide | cytosol | 1.1.3.8 | - | -
Ascorbic acid oxidase | L-Ascorbate + 2 H+ + 2 Superoxide anion -> Dehydroascorbate + 2 Hydrogen peroxide | cytosol | - | - | -
L-Dehydroascorbate lactonohydrolase | Dehydroascorbate + H2O -> 2,3-Dioxo-L-gulonate + H+ | cytosol | 3.1.1.17 | - | -
2,3-dioxo-L-gulonate decarboxylase (L-lyxonate-forming) | 2,3-Dioxo-L-gulonate + H2O -> CO2 + L-lyxonate | cytosol | 4.1.1.- | - | -
2,3-dioxo-L-gulonate decarboxylase (L-xylonate-forming) | 2,3-Dioxo-L-gulonate + H2O -> CO2 + L-Xylonate | cytosol | 4.1.1.- | - | -
2,3-dioxo-L-gulonate:hydrogen peroxide oxireductase | 2,3-Dioxo-L-gulonate + Hydrogen peroxide -> 2 H+ + Oxalate + L-Threonate | cytosol | - | - | -
2,3-dioxo-L-gulonate:hydrogen peroxide oxireductase | 2,3-Dioxo-L-gulonate + H2O -> L-Erythrulose + H+ + Oxalate | cytosol | - | - | -
Dehydroascorbate reductase | Dehydroascorbate + H+ + NADPH -> L-Ascorbate + NADP+ | cytosol | - | - | -
Glutathione dehydrogenase (dehydroascorbate reductase) | Dehydroascorbate + 2 Reduced glutathione -> L-Ascorbate + Oxidized glutathione | cytosol | 1.8.5.1 | - | -
D-Glucuronolactone:NAD+ oxidoreductase, mitochondrial | D-glucurono-6,3-lactone + 2 H2O + NAD+ -> D-Glucarate + 3 H+ + NADH | mitochondrion | 1.2.1.3 | - | -
Gluconolactonase, endoplasmic reticulum | L-gulonate + H+ -> L-Gulono-1,4-lactone + H2O | endoplasmic reticulum | 3.1.1.17, 3.1.1.25 | - | -
Gulonolactone oxidase, endoplasmic reticulum | L-Gulono-1,4-lactone + O2 -> L-Ascorbate + Hydrogen peroxide + H+ | endoplasmic reticulum | 1.1.3.8 | - | -
Glucuronolactone reductase | L-Gulono-1,4-lactone + NADP+ -> D-glucurono-6,3-lactone + H+ + NADPH | cytosol | 1.1.1.20 | - | -
D-Glucuronolactone:NAD+ oxidoreductase | D-glucurono-6,3-lactone + 2 H2O + NAD+ -> D-Glucarate + 3 H+ + NADH | cytosol | 1.2.1.3 | - | -
Uronolactonase, endoplasmic reticulum | D-Glucuronate + H+ -> D-glucurono-6,3-lactone + H2O | endoplasmic reticulum | 3.1.1.19 | - | -
Aldehyde dehydrogenase  D Glucuronolactone  NADH | D Glucurone C6H8O6 + 2 H2O + NAD+ -> D-Glucarate + 3 H+ + NADH | cytosol | 1.2.1.3 | - | -
L-ascorbate:oxygen oxidoreductase | 2 L-Ascorbate + O2 -> 2 Dehydroascorbate + 2 H2O | thylakoid lumen | 1.10.3.3 | - | -
Glutathione:dehydroascorbate oxidoreductase | Dehydroascorbate + 2 Reduced glutathione -> L-Ascorbate + Oxidized glutathione | thylakoid lumen | 1.8.5.1 | - | -